Cardiolipin Biosynthesis CL(i-12:0/i-20:0/i-14:0/a-15:0) (SMP0053792, PW054700)

Organism: Homo sapiens
Category: Disease

Description:
Cardiolipin (CL) is an important component of the inner mitochondrial membrane where it constitutes about 20% of the total lipid composition. It is essential for the optimal function of numerous enzymes that are involved in mitochondrial energy metabolism. (Wikipedia) Cardiolipin biosynthesis occurs mainly in the mitochondria, but there also exists an alternative synthesis route for CDP-diacylglycerol that takes place in the endoplasmic reticulum. This second route may supplement this pathway. All membrane-localized enzymes are coloured dark green in the image. First, dihydroxyacetone phosphate (or glycerone phosphate) from glycolysis is used by the cytosolic enzyme glycerol-3-phosphate dehydrogenase [NAD(+)] to synthesize sn-glycerol 3-phosphate. Second, the mitochondrial outer membrane enzyme glycerol-3-phosphate acyltransferase esterifies an acyl-group to the sn-1 position of sn-glycerol 3-phosphate to form 1-acyl-sn-glycerol 3-phosphate (lysophosphatidic acid or LPA). Third, the enzyme 1-acyl-sn-glycerol-3-phosphate acyltransferase converts LPA into phosphatidic acid (PA or 1,2-diacyl-sn-glycerol 3-phosphate) by esterifying an acyl-group to the sn-2 position of the glycerol backbone. PA is then transferred to the inner mitochondrial membrane to continue cardiolipin synthesis. Fourth, magnesium-dependent phosphatidate cytidylyltransferase catalyzes the conversion of PA into CDP-diacylglycerol. Fifth, CDP-diacylglycerol--glycerol-3-phosphate 3-phosphatidyltransferase synthesizes phosphatidylglycerophosphate (PGP). Sixth, phosphatidylglycerophosphatase and protein-tyrosine phosphatase dephosphorylates PGP to form phosphatidylglycerol (PG). Last, cardiolipin synthase catalyzes the synthesis of cardiolipin by transferring a phosphatidyl group from a second CDP-diacylglycerol to PG. It requires a divalent metal cation cofactor. Newly synthesized cardiolipins undergo remodeling, a process carried out by the enzyme tafazzin. A mutated tafazzin gene disrupts this post-synthetic remodeling and causes Barth syndrome (BTHS), an X-linked human disease (PMID: 16973164). BTHS patients seem to lack acyl specificity and consequently, many potential cardiolipin species can exist (PMID: 16226238).

Proteins:
Phosphatidate cytidylyltransferase 2 (CDS2, O95674); Cardiolipin synthase (CRLS1, Q9UJA2); CDP-diacylglycerol--glycerol-3-phosphate 3-phosphatidyltransferase, mitochondrial (PGS1, Q32NB8); Glycerol-3-phosphate acyltransferase 1, mitochondrial (GPAM, Q9HCL2); Glycerol-3-phosphate dehydrogenase [NAD(+)], cytoplasmic (GPD1, P21695); Phosphatidylglycerophosphatase and protein-tyrosine phosphatase 1 (PTPMT1, Q8WUK0); 1-acyl-sn-glycerol-3-phosphate acyltransferase epsilon (AGPAT5, Q9NUQ2)

Metabolites:
CDP-DG(i-12:0/i-20:0); CDP-DG(i-14:0/a-15:0); CL(i-12:0/i-20:0/i-14:0/a-15:0); Coenzyme A; Cytidine monophosphate; Cytidine triphosphate; Dihydroxyacetone phosphate; Glycerol 3-phosphate; Hydrogen Ion; Isododecanoyl-CoA; Isoeicosanoyl-CoA; LPA(i-12:0/0:0); NAD; NADH; PA(i-12:0/i-20:0); PG(i-12:0/i-20:0); PGP(i-12:0/i-20:0); Phosphate; Pyrophosphate; Water

Reactions:
1. NADH + Dihydroxyacetone phosphate + Hydrogen Ion => NAD + Glycerol 3-phosphate; catalysed by Glycerol-3-phosphate dehydrogenase [NAD(+)], cytoplasmic (GPD1)
2. Isododecanoyl-CoA + Glycerol 3-phosphate => Coenzyme A + LPA(i-12:0/0:0); catalysed by Glycerol-3-phosphate acyltransferase 1, mitochondrial (GPAM)
3. LPA(i-12:0/0:0) + Isoeicosanoyl-CoA => Coenzyme A + PA(i-12:0/i-20:0); catalysed by 1-acyl-sn-glycerol-3-phosphate acyltransferase epsilon (AGPAT5)
4. Cytidine triphosphate + PA(i-12:0/i-20:0) => CDP-DG(i-12:0/i-20:0) + Pyrophosphate; catalysed by Phosphatidate cytidylyltransferase 2 (CDS2); EC 2.7.7.41
5. CDP-DG(i-12:0/i-20:0) + Glycerol 3-phosphate => Cytidine monophosphate + PGP(i-12:0/i-20:0); catalysed by CDP-diacylglycerol--glycerol-3-phosphate 3-phosphatidyltransferase, mitochondrial (PGS1); EC 2.7.8.5
6. Water + PGP(i-12:0/i-20:0) => Phosphate + PG(i-12:0/i-20:0); catalysed by Phosphatidylglycerophosphatase and protein-tyrosine phosphatase 1 (PTPMT1)
7. CDP-DG(i-14:0/a-15:0) + PG(i-12:0/i-20:0) => Cytidine monophosphate + CL(i-12:0/i-20:0/i-14:0/a-15:0); catalysed by Cardiolipin synthase (CRLS1)

Linked pathways:
Glycolysis via Dihydroxyacetone phosphate

References:
PMID 16678169, PMID 21173190, PMID 22409430, PMID 18238778, PMID 16460752, PMID 24549054, PMID 7772607, PMID 14702039, PMID 17974005